A KEGG organism pathway
Organism: Methanosphaera sp. BMS (Prokaryotes > Archaea > Methanobacteriota > Methanosphaera)
Derived from the reference map by orthology, which does not show that the pathway is active here.
Only part of this genome's gene assignments is listed here.

Reactions
- 3-Oxohexanoyl-CoA <=> Butanoyl-CoA + Acetyl-CoA. Acetyl-CoA + Butanoyl-CoA <=> CoA + 3-Oxohexanoyl-CoA (R01177, EC 2.3.1.9). Catalysed by acetyl-CoA C-acetyltransferase: AW729_06550.
- Acetoacetyl-CoA <=> Acetyl-CoA. 2 Acetyl-CoA <=> CoA + Acetoacetyl-CoA (R00238, EC 2.3.1.9). Catalysed by acetyl-CoA C-acetyltransferase: AW729_06550.
- Hexadecanoic acid <=> Palmitoyl-CoA. ATP + Hexadecanoic acid + CoA <=> AMP + Palmitoyl-CoA + Diphosphate (R01280, EC 6.2.1.3). Catalysed by long-chain-fatty-acid---CoA ligase: AW729_03315.

This pathway is Fatty acid degradation - Methanosphaera sp. BMS.
KEGG pathway metb00071
Class: Metabolism > Lipid metabolism

Modules complete in this genome
- beta-Oxidation, acyl-CoA synthesis (M00086)
